Arginine and proline metabolism in [Bacteroides] sp. CAG:709 (metagenomic species pangenome msp_0416)
Subsystem of Gut microbiome atlas model msp_0416, a genome-scale metabolic model of [Bacteroides] sp. CAG:709 (metagenomic species pangenome msp_0416). It holds 21 reactions.
The model file names no subsystems; reactions are grouped by the subsystem or pathway that their identifiers have in BiGG, VMH, KEGG or MetaCyc, so a group may be only a fragment of its pathway.

reaction | equation | compartment | EC | gene rule | PMID
L-Arginine carboxy-lyase | L-Arginine + H+ → CO2 + Agmatine | cytosol | 4.1.1.19 | - | -
Agmatine iminohydrolase | H2O + Agmatine → NH3 + N-Carbamoylputrescine | cytosol | 3.5.3.12 | - | -
N-Carbamoylputrescine amidohydrolase | H2O + 2 H+ + N-Carbamoylputrescine → CO2 + NH3 + Putrescine | cytosol | 3.5.1.53 | - | -
Acetyl-CoA:alkane-alpha,omega-diamine N-acetyltransferase | Acetyl-CoA + Putrescine → CoA + H+ + N-Acetylputrescine | cytosol | 2.3.1.57 | - | -
N2-Acetyl-L-ornithine amidohydrolase | H2O + N-Acetylornithine → Acetate + Ornithine | cytosol | 3.5.1.14, 3.5.1.16 | - | -
L-Ornithine carboxy-lyase | Ornithine + H+ → CO2 + Putrescine | cytosol | 4.1.1.17 | - | -
L-Ornithine ammonia-lyase(cyclizing) | Ornithine → NH3 + H+ + L-Proline | cytosol | 4.3.1.12 | - | -
Carbamoyl-phosphate:L-ornithine carbamoyltransferase | Ornithine + Carbamoylphosphate → Phosphate + 2 H+ + Citrulline | cytosol | 2.1.3.3 | - | -
L-Arginine,NADPH:oxygen oxidoreductase (nitric-oxide-forming) | 3 NADPH + 4 O2 + 2 L-Arginine + 3 H+ ⇌ 4 H2O + 3 NADP + 2 Citrulline + 2 NO | cytosol | 1.14.13.39 | - | -
N2-Acetyl-L-ornithine:L-glutamate N-acetyltransferase | L-Glutamate + N-Acetylornithine ⇌ Ornithine + N-Acetyl-L-glutamate | cytosol | 2.3.1.35 | - | -
ATP:N-acetyl-L-glutamate 5-phosphotransferase | ATP + H+ + N-Acetyl-L-glutamate ⇌ ADP + n-acetylglutamyl-phosphate | cytosol | 2.7.2.8 | - | -
N-Acetyl-L-glutamate-5-semialdehyde:NADP+ 5-oxidoreductase | NADP + Phosphate + 2-Acetamido-5-oxopentanoate ⇌ NADPH + n-acetylglutamyl-phosphate | cytosol | 1.2.1.38 | - | -
4-Aminobutyraldehyde:NAD+ oxidoreductase | H2O + NADP + 4-Aminobutanal → NADPH + 2 H+ + GABA | cytosol | 1.2.1.3 | - | -
alpha-Aminobutyryl histidine hydrolase | H2O + Homocarnosine ⇌ L-Histidine + GABA | cytosol | 3.4.13.3 | - | -
1-Pyrroline-4-hydroxy-2-carboxylate aminohydrolase (decyclizing) | NH3 + 2,5-Dioxopentanoate → H2O + H+ + 1-Pyrroline-4-hydroxy-2-carboxylate | cytosol | 3.5.4.22 | - | -
N2-Acetyl-L-ornithine:2-oxoglutarate aminotransferase | 2-Oxoglutarate + N-Acetylornithine ⇌ L-Glutamate + 2-Acetamido-5-oxopentanoate | cytosol | 2.6.1.11 | - | -
Acetyl-CoA:L-glutamate N-acetyltransferase | Acetyl-CoA + L-Glutamate → CoA + H+ + N-Acetyl-L-glutamate | cytosol | 2.3.1.1 | - | -
4-aminobutanal:NAD+ 1-oxidoreductase | H2O + NAD + 4-Aminobutanal → NADH + 2 H+ + GABA | cytosol | 1.2.1.19, 1.2.1.3 | - | -
L-Glutamate-5-semialdehyde:NADP+ 5-oxidoreductase (phosphorylationg) | NADP + Phosphate + L-Glutamate5-semialdehyde ⇌ NADPH + L-Glutamyl 5-phosphate | cytosol | 1.2.1.41 | - | -
N4-Acetylaminobutanal:NAD+ oxidoreductase | H2O + NAD + N4-Acetylaminobutanal → NADH + 2 H+ + 4-Acetamidobutanoate | cytosol | 1.2.1.3 | - | -
D-Aspartate:2-oxoglutarate aminotransferase | D-Aspartate + 4-Hydroxy-2-oxoglutarate ⇌ Oxaloacetate + 4-Hydroxy-L-glutamate | cytosol | 2.6.1.21 | - | -